# De Novo Triacylglycerol Biosynthesis TG(21:0/10:0/12:0) (SMP0101062, PW102102)

Organism: Mus musculus
Category: Metabolite Pathway / Metabolic
Propagated by homology from SMP0026347

## Summary
A triglyceride (TG, triacylglycerol, TAG, or triacylglyceride) is an ester derived from glycerol and three fatty acids. Triglycerides are the main constituents of body fat in humans and other animals, as well as vegetable fat. They are also present in the blood to enable the bidirectional transference of adipose fat and blood glucose from the liver, and are a major component of human skin oils (Wikipedia). De novo biosynthesis of triglycerides is also known as the phosphatidic acid pathway, and it is mainly associated with the liver and adipose tissue. All membrane-localized enzymes are coloured dark green in the image. First, dihydroxyacetone phosphate (or glycerone phosphate) from glycolysis is used by the cytosolic enzyme glycerol-3-phosphate dehydrogenase [NAD(+)] to synthesize sn-glycerol 3-phosphate. Second, the mitochondrial outer membrane enzyme glycerol-3-phosphate acyltransferase esterifies an acyl-group to the sn-1 position of sn-glycerol 3-phosphate to form 1-acyl-sn-glycerol 3-phosphate (lysophosphatidic acid or LPA). The next three steps are localized to the endoplasmic reticulum membrane. The enzyme 1-acyl-sn-glycerol-3-phosphate acyltransferase converts LPA into phosphatidic acid (1,2-diacyl-sn-glycerol 3-phosphate) by esterifying an acyl-group to the sn-2 position of the glycerol backbone. Next, magnesium-dependent phosphatidate phosphatase catalyzes the conversion of phosphatidic acid into diacylglycerol. Last, the enzyme diacylglycerol O-acyltransferase synthesizes triacylglycerol from diacylglycerol and a fatty acyl-CoA.

## Proteins
Diacylglycerol O-acyltransferase 1 (Dgat1, Q9Z2A7); Glycerol-3-phosphate acyltransferase 1, mitochondrial (Gpam, Q61586); Phosphatidate phosphatase LPIN1 (Lpin1, Q91ZP3); 1-acyl-sn-glycerol-3-phosphate acyltransferase beta (Agpat2, Q8K3K7); Glycerol-3-phosphate dehydrogenase [NAD(+)], cytoplasmic (Gpd1, P13707)

## Metabolites
Coenzyme A; DG(21:0/10:0/0:0); Decanoyl-CoA; Dihydroxyacetone phosphate; Glycerol 3-phosphate; Heneicosanoyl-CoA; Hydrogen Ion; LPA(21:0/0:0); Lauroyl-CoA; NAD; NADH; PA(21:0/10:0); Phosphate; TG(21:0/10:0/12:0); Water

## Reactions
1. NADH + Dihydroxyacetone phosphate + Hydrogen Ion => NAD + Glycerol 3-phosphate; catalysed by Glycerol-3-phosphate dehydrogenase [NAD(+)], cytoplasmic (Gpd1)
2. Heneicosanoyl-CoA + Glycerol 3-phosphate => Coenzyme A + LPA(21:0/0:0); catalysed by Glycerol-3-phosphate acyltransferase 1, mitochondrial (Gpam)
3. Transport: LPA(21:0/0:0) [Mitochondrial Outer Membrane] => LPA(21:0/0:0) [Endoplasmic Reticulum Membrane]
4. LPA(21:0/0:0) + Decanoyl-CoA => Coenzyme A + PA(21:0/10:0); catalysed by 1-acyl-sn-glycerol-3-phosphate acyltransferase beta (Agpat2)
5. Water + PA(21:0/10:0) => DG(21:0/10:0/0:0) + Phosphate; catalysed by Phosphatidate phosphatase LPIN1 (Lpin1)
6. DG(21:0/10:0/0:0) + Lauroyl-CoA => Coenzyme A + TG(21:0/10:0/12:0); catalysed by Diacylglycerol O-acyltransferase 1 (Dgat1)

## Linked pathways
Glycolysis via Dihydroxyacetone phosphate

## References
PMID 8944226, PMID 3027100, PMID 3755721, PMID 3015943, PMID 11792863, PMID 11138012, PMID 16141072